One subsystem of Model Exported from COBRA Toolbox (davissineath/oncovirus-hpv), a genome-scale metabolic model of an organism or community that the file does not name: 8 reactions and 5 genes.
The model file names no subsystems; reactions are grouped by the subsystem or pathway that their identifiers have in BiGG, VMH, KEGG or MetaCyc, so a group may be only a fragment of its pathway.

- GTP(4-) + water -> 7,8-dihydroneopterin 3'-triphosphate(4-) + formate + proton in the nucleus. GTP cyclohydrolase I, nuclear (EC 3.5.4.16), encoded by HGNC:4193.
- 7,8-dihydroneopterin 3'-triphosphate(4-) -> dyspropterin + triphosphate(5-) in the nucleus. 6-pyruvoyltetrahydropterin synthase, nuclear (EC 4.2.3.12), encoded by HGNC:9689.
- dyspropterin + 2 proton + 2 NADPH(4-) -> 2 NADP(3-) + 5,6,7,8-tetrahydrobiopterin in the nucleus. sepiapterin reductase, nuclear (EC 1.1.1.153), encoded by HGNC:11257.
- 7,8-dihydroneopterin 3'-triphosphate(4-) -> dyspropterin + triphosphate(5-) in the cytoplasm. 6-pyruvoyltetrahydropterin synthase (EC 4.2.3.12), encoded by HGNC:9689.
- dyspropterin + 2 proton + 2 NADPH(4-) -> 2 NADP(3-) + 5,6,7,8-tetrahydrobiopterin in the cytoplasm. sepiapterin reductase (EC 1.1.1.153), encoded by HGNC:11257.
- 4a-hydroxytetrahydrobiopterin -> 6,7-dihydrobiopterin + water in the cytoplasm. Tetrahydrobiopterin-4a-carbinolamine dehydratase, encoded by HGNC:8646.
- 6,7-dihydrobiopterin + proton + NADH(2-) -> NAD(1-) + 5,6,7,8-tetrahydrobiopterin in the cytoplasm. 6,7-dihydropteridine reductase (EC 1.5.1.34), encoded by HGNC:9752.
- 5-methyltetrahydrofolate(2-) + 6,7-dihydrobiopterin -> proton + (6R)-5,10-methylenetetrahydrofolate(2-) + 5,6,7,8-tetrahydrobiopterin in the cytoplasm. 6,7-dihydropteridine reduction, no gene assigned.

Subsystem: Tetrahydrobiopterin